One subsystem of AGORA 1.03 Prevotella bivia DSM 20514, a genome-scale metabolic model of Prevotella bivia DSM 20514: 14 reactions and 16 genes.

1. Carbamoyl-Phosphate Synthase (Glutamine-Hydrolysing), EC 6.3.5.5
   2 ATP + L-glutamine + Water + Bicarbonate → 2 ADP + Carbamoyl phosphate + L-glutamate(1-) + 2 proton + hydrogenphosphate  (cytosol)
   Genes: 868129.3.peg.2173 or 868129.3.peg.2174

2. aspartate carbamoyltransferase, EC 2.1.3.2
   L-aspartate(1-) + Carbamoyl phosphate → N-Carbamoyl-L-aspartate + proton + hydrogenphosphate  (cytosol)
   Genes: 868129.3.peg.486

3. Dihydroorotase, EC 3.5.2.3
   (S)-dihydroorotate + Water ⇌ N-Carbamoyl-L-aspartate + proton  (cytosol)
   Genes: 868129.3.peg.1480

4. CTP Synthase (Glutamine), EC 6.3.4.2
   ATP + L-glutamine + Water + UTP → ADP + CTP + L-glutamate(1-) + 2 proton + hydrogenphosphate  (cytosol)
   Genes: 868129.3.peg.443

5. dihydoorotic acid dehydrogenase (quinone8)
   (S)-dihydroorotate + Ubiquinone-8 → Orotate + Ubiquinol-8  (cytosol)
   Genes: 868129.3.peg.728 or 868129.3.peg.729

6. Orotidine-5-phosphate pyrophosphate phosphoribosyltransferase
   Orotate + 5-Phospho-alpha-D-ribose 1-diphosphate → Orotidine 5-phosphate + Diphosphate  (cytosol)
   Genes: 868129.3.peg.1014

7. Orotidine-5-Phosphate Decarboxylase, EC 4.1.1.23
   proton + Orotidine 5-phosphate → carbon dioxide + UMP  (cytosol)
   Genes: 868129.3.peg.2140

8. dihydroorotic acid (menaquinone-8)
   (S)-dihydroorotate + Menaquinone 8 → Menaquinol 8 + Orotate  (cytosol)
   Genes: 868129.3.peg.728 or 868129.3.peg.729

9. thymidine kinase GTPThymidine
   GTP + Thymidine → dTMP + GDP + proton  (cytosol)

10. Uridine Kinase (ATP:Uridine), EC 2.7.1.213, 2.7.1.48
   ATP + Uridine → ADP + proton + UMP  (cytosol)
   Genes: g.27853.CDS.674 or g.27853.CDS.1982

11. uridine kinase (GTP:Uridine), EC 2.7.1.48
   GTP + Uridine → GDP + proton + UMP  (cytosol)
   Genes: g.27853.CDS.1982 or g.27853.CDS.674

12. Urik3, EC 2.7.1.48
   ITP(3-) + Uridine → proton + IDP(3-) + UMP  (cytosol)
   Genes: g.27853.CDS.1982 or g.27853.CDS.674

13. uridine kinase (dTTP:Uridine)
   dTTP + Uridine → dTDP + proton + UMP  (cytosol)

14. yUMP synthetase
   alpha-D-Ribose 5-phosphate + uracil ⇌ Water + Pseudouridine 5-phosphate  (cytosol)
   Genes: (g.27853.CDS.221 and g.27853.CDS.2062) or unknown genes and g.27853.CDS.1434 and g.27853.CDS.836 and g.27853.CDS.1822 and unknown gene)

Genes: 868129.3.peg.486, 868129.3.peg.2173, 868129.3.peg.2174, 868129.3.peg.443, 868129.3.peg.728, 868129.3.peg.729, 868129.3.peg.1480, 868129.3.peg.2140, 868129.3.peg.1014, g.27853.CDS.674, g.27853.CDS.1982, g.27853.CDS.221, g.27853.CDS.2062, g.27853.CDS.1434, g.27853.CDS.836, g.27853.CDS.1822

Subsystem: Pyrimidine synthesis